Pathway: Microbial metabolism in diverse environments - Shimwellia blattae (part 1 of 3)
KEGG pathway ebt01120
Organism: Shimwellia blattae (Prokaryotes > Bacteria > Enterobacteria > Shimwellia)
Genes are placed on KEGG's reference pathway by orthology. The organism may not use every step.
Class: Pathway map

[Pentose phosphate pathway (Pentose phosphate cycle) (module M00004, complete in this genome)]
1) beta-D-Glucose 6-phosphate <=> D-Glucono-1,5-lactone 6-phosphate. beta-D-Glucose 6-phosphate + NADP+ <=> D-Glucono-1,5-lactone 6-phosphate + NADPH + H+ (R02736, EC 1.1.1.363, 1.1.1.49). Catalysed by glucose-6-phosphate 1-dehydrogenase: zwf (EBL_c23130). Alternatively: beta-D-Glucose 6-phosphate + NAD+ <=> D-Glucono-1,5-lactone 6-phosphate + NADH + H+ (R10907, EC 1.1.1.363). Catalysed by glucose-6-phosphate 1-dehydrogenase: zwf.
2) D-Glucono-1,5-lactone 6-phosphate <=> 6-Phospho-D-gluconate. D-Glucono-1,5-lactone 6-phosphate + H2O <=> 6-Phospho-D-gluconate (R02035, EC 3.1.1.31). Catalysed by 6-phosphogluconolactonase: ybhE (EBL_c26250).
3) 6-Phospho-D-gluconate <=> D-Ribulose 5-phosphate. 6-Phospho-D-gluconate + NADP+ <=> D-Ribulose 5-phosphate + CO2 + NADPH + H+ (R01528, EC 1.1.1.44). Catalysed by 6-phosphogluconate dehydrogenase: gnd (EBL_c14530). Alternatively: 6-Phospho-D-gluconate + NAD+ <=> D-Ribulose 5-phosphate + CO2 + NADH + H+ (R10221, EC 1.1.1.343). Catalysed by 6-phosphogluconate dehydrogenase: gnd.
4) D-Ribulose 5-phosphate <=> D-Xylulose 5-phosphate (R01529, EC 5.1.3.1). Catalysed by ribulose-phosphate 3-epimerase: rpe (EBL_c02440).
5) From the product of step 3: D-Ribulose 5-phosphate <=> D-Ribose 5-phosphate. D-Ribose 5-phosphate <=> D-Ribulose 5-phosphate (R01056, EC 5.3.1.6). Catalysed by ribose 5-phosphate isomerase A: EBL_c06060; ribose 5-phosphate isomerase B: rpiB (EBL_c06750).
6) D-Ribose 5-phosphate + D-Xylulose 5-phosphate <=> Sedoheptulose 7-phosphate + D-Glyceraldehyde 3-phosphate. Sedoheptulose 7-phosphate + D-Glyceraldehyde 3-phosphate <=> D-Ribose 5-phosphate + D-Xylulose 5-phosphate (R01641, EC 2.2.1.1). Catalysed by transketolase: EBL_c05980, tktB (EBL_c10860), EBL_c12500, EBL_c12510.
7) Sedoheptulose 7-phosphate + D-Glyceraldehyde 3-phosphate <=> D-Erythrose 4-phosphate + D-Fructose 6-phosphate (R08575, EC 2.2.1.2). Catalysed by transaldolase: talB (EBL_c33410).
8) D-Erythrose 4-phosphate + D-Xylulose 5-phosphate <=> D-Fructose 6-phosphate + D-Glyceraldehyde 3-phosphate. D-Fructose 6-phosphate + D-Glyceraldehyde 3-phosphate <=> D-Erythrose 4-phosphate + D-Xylulose 5-phosphate (R01067, EC 2.2.1.1). Catalysed by transketolase: EBL_c05980, tktB, EBL_c12500, EBL_c12510.
9) D-Fructose 6-phosphate <=> alpha-D-Glucose 6-phosphate. alpha-D-Glucose 6-phosphate <=> D-Fructose 6-phosphate (R13199, EC 5.3.1.9). Catalysed by glucose-6-phosphate isomerase: pgi (EBL_c36830).
10) alpha-D-Glucose 6-phosphate <=> beta-D-Glucose 6-phosphate (R02739, EC 5.1.3.15, 5.3.1.9). Catalysed by glucose-6-phosphate 1-epimerase: yeaD (EBL_c23550); glucose-6-phosphate isomerase: pgi.

[Phenylacetate degradation, phenylaxetate => acetyl-CoA/succinyl-CoA (module M00878, complete in this genome)]
1) Phenylacetic acid <=> Phenylacetyl-CoA. ATP + Phenylacetic acid + CoA <=> AMP + Diphosphate + Phenylacetyl-CoA (R02539, EC 6.2.1.30). Catalysed by phenylacetate-CoA ligase: paaK (EBL_c16660).
2) Phenylacetyl-CoA <=> 2-(1,2-Epoxy-1,2-dihydrophenyl)acetyl-CoA. Phenylacetyl-CoA + Oxygen + NADPH + H+ <=> 2-(1,2-Epoxy-1,2-dihydrophenyl)acetyl-CoA + H2O + NADP+ (R09838, EC 1.14.13.149). Catalysed by ring-1,2-phenylacetyl-CoA epoxidase subunit PaaA: paaA (EBL_c16560); ring-1,2-phenylacetyl-CoA epoxidase subunit PaaB: paaB (EBL_c16570); ring-1,2-phenylacetyl-CoA epoxidase subunit PaaC: paaC (EBL_c16580); ring-1,2-phenylacetyl-CoA epoxidase subunit PaaD: paaD (EBL_c16590); ring-1,2-phenylacetyl-CoA epoxidase subunit PaaE: paaE (EBL_c16600).
3) 2-(1,2-Epoxy-1,2-dihydrophenyl)acetyl-CoA <=> 2-Oxepin-2(3H)-ylideneacetyl-CoA (R09837, EC 5.3.3.18). Catalysed by 2-(1,2-epoxy-1,2-dihydrophenyl)acetyl-CoA isomerase: paaG (EBL_c16620).
4) 2-Oxepin-2(3H)-ylideneacetyl-CoA <=> 3-Oxo-5,6-dehydrosuberyl-CoA semialdehyde. 2-Oxepin-2(3H)-ylideneacetyl-CoA + H2O <=> 3-Oxo-5,6-dehydrosuberyl-CoA semialdehyde (R09836, EC 3.3.2.12). Catalysed by oxepin-CoA hydrolase / 3-oxo-5,6-dehydrosuberyl-CoA semialdehyde dehydrogenase: paaN (EBL_c16550).
5) 3-Oxo-5,6-dehydrosuberyl-CoA semialdehyde <=> 3-Oxo-5,6-dehydrosuberyl-CoA. 3-Oxo-5,6-dehydrosuberyl-CoA semialdehyde + NADP+ + H2O <=> 3-Oxo-5,6-dehydrosuberyl-CoA + NADPH + H+ (R09820, EC 1.2.1.91). Catalysed by oxepin-CoA hydrolase / 3-oxo-5,6-dehydrosuberyl-CoA semialdehyde dehydrogenase: paaN.
6) 3-Oxo-5,6-dehydrosuberyl-CoA <=> 5-Carboxy-2-pentenoyl-CoA. 3-Oxo-5,6-dehydrosuberyl-CoA + CoA <=> 5-Carboxy-2-pentenoyl-CoA + Acetyl-CoA (R09839, EC 2.3.1.223). Catalysed by 3-oxo-5,6-didehydrosuberyl-CoA/3-oxoadipyl-CoA thiolase: paaJ (EBL_c16650); 2-(1,2-epoxy-1,2-dihydrophenyl)acetyl-CoA isomerase: paaG.
7) 5-Carboxy-2-pentenoyl-CoA <=> (3S)-3-Hydroxyadipyl-CoA. 5-Carboxy-2-pentenoyl-CoA + H2O <=> (3S)-3-Hydroxyadipyl-CoA (R06942, EC 4.2.1.17). Catalysed by enoyl-CoA hydratase: paaF (EBL_c16610); 3-hydroxyacyl-CoA dehydrogenase / enoyl-CoA hydratase / 3-hydroxybutyryl-CoA epimerase: fadJ (EBL_c12140); 3-hydroxyacyl-CoA dehydrogenase / enoyl-CoA hydratase / 3-hydroxybutyryl-CoA epimerase / enoyl-CoA isomerase: fadB (EBL_c37460).
8) (3S)-3-Hydroxyadipyl-CoA <=> 3-Oxoadipyl-CoA. (3S)-3-Hydroxyadipyl-CoA + NAD+ <=> 3-Oxoadipyl-CoA + NADH + H+ (R06941, EC 1.1.1.157, 1.1.1.35). Catalysed by 3-hydroxybutyryl-CoA dehydrogenase: paaH (EBL_c16630); 3-hydroxyacyl-CoA dehydrogenase / enoyl-CoA hydratase / 3-hydroxybutyryl-CoA epimerase: fadJ; 3-hydroxyacyl-CoA dehydrogenase / enoyl-CoA hydratase / 3-hydroxybutyryl-CoA epimerase / enoyl-CoA isomerase: fadB.
9) 3-Oxoadipyl-CoA <=> Succinyl-CoA. Succinyl-CoA + Acetyl-CoA <=> CoA + 3-Oxoadipyl-CoA (R00829, EC 2.3.1.16, 2.3.1.174). Catalysed by acetyl-CoA acyltransferase: fadI (EBL_c12130), fadA (EBL_c37470); 3-oxo-5,6-didehydrosuberyl-CoA/3-oxoadipyl-CoA thiolase: paaJ; 3-oxoadipyl-CoA thiolase: EBL_c18080.

[Benzoate degradation, benzoate => catechol / methylbenzoate => methylcatechol (module M00551, complete in this genome)]
1) Benzoate <=> (1R,6S)-1,6-Dihydroxycyclohexa-2,4-diene-1-carboxylate. Benzoate + NADH + H+ + Oxygen <=> (1R,6S)-1,6-Dihydroxycyclohexa-2,4-diene-1-carboxylate + NAD+ (R05621, EC 1.14.12.10). Catalysed by benzoate/toluate 1,2-dioxygenase subunit alpha: EBL_c18130; benzoate/toluate 1,2-dioxygenase subunit beta: EBL_c18140; benzoate/toluate 1,2-dioxygenase reductase component: EBL_c18150.
2) (1R,6S)-1,6-Dihydroxycyclohexa-2,4-diene-1-carboxylate <=> Catechol. (1R,6S)-1,6-Dihydroxycyclohexa-2,4-diene-1-carboxylate + NAD+ <=> Catechol + NADH + CO2 + H+ (R00813, EC 1.3.1.25). Catalysed by dihydroxycyclohexadiene carboxylate dehydrogenase: EBL_c18160.
3) New starting compound: Toluate <=> cis-1,2-Dihydroxy-4-methylcyclohexa-3,5-diene-1-carboxylate. Toluate + Oxygen + NADH + H+ <=> cis-1,2-Dihydroxy-4-methylcyclohexa-3,5-diene-1-carboxylate + NAD+ (R05290, EC 1.14.12.-). Catalysed by benzoate/toluate 1,2-dioxygenase subunit alpha: EBL_c18130; benzoate/toluate 1,2-dioxygenase subunit beta: EBL_c18140; benzoate/toluate 1,2-dioxygenase reductase component: EBL_c18150.
4) cis-1,2-Dihydroxy-4-methylcyclohexa-3,5-diene-1-carboxylate <=> 4-Methylcatechol. cis-1,2-Dihydroxy-4-methylcyclohexa-3,5-diene-1-carboxylate + NAD+ <=> 4-Methylcatechol + CO2 + NADH + H+ (R05292, EC 1.3.1.67). Catalysed by dihydroxycyclohexadiene carboxylate dehydrogenase: EBL_c18160.
5) New starting compound: o-Toluate <=> 1,2-Dihydroxy-6-methylcyclohexa-3,5-dienecarboxylate. o-Toluate + Oxygen + NADH + H+ <=> 1,2-Dihydroxy-6-methylcyclohexa-3,5-dienecarboxylate + NAD+ (R05428, EC 1.14.12.-). Catalysed by benzoate/toluate 1,2-dioxygenase subunit alpha: EBL_c18130; benzoate/toluate 1,2-dioxygenase subunit beta: EBL_c18140; benzoate/toluate 1,2-dioxygenase reductase component: EBL_c18150.
6) 1,2-Dihydroxy-6-methylcyclohexa-3,5-dienecarboxylate <=> 2,3-Dihydroxytoluene. 1,2-Dihydroxy-6-methylcyclohexa-3,5-dienecarboxylate + NAD+ <=> 2,3-Dihydroxytoluene + NADH + CO2 + H+ (R05314, EC 1.3.1.68). Catalysed by dihydroxycyclohexadiene carboxylate dehydrogenase: EBL_c18160.
7) New starting compound: m-Methylbenzoate <=> 1,6-Dihydroxy-5-methylcyclohexa-2,4-dienecarboxylate. m-Methylbenzoate + NADH + Oxygen + H+ <=> 1,6-Dihydroxy-5-methylcyclohexa-2,4-dienecarboxylate + NAD+ (R05665, EC 1.14.12.-). Catalysed by benzoate/toluate 1,2-dioxygenase subunit alpha: EBL_c18130; benzoate/toluate 1,2-dioxygenase subunit beta: EBL_c18140; benzoate/toluate 1,2-dioxygenase reductase component: EBL_c18150.
8) 1,6-Dihydroxy-5-methylcyclohexa-2,4-dienecarboxylate <=> 2,3-Dihydroxytoluene. 1,6-Dihydroxy-5-methylcyclohexa-2,4-dienecarboxylate + NAD+ <=> 2,3-Dihydroxytoluene + CO2 + NADH + H+ (R05309, EC 1.3.1.-). Catalysed by dihydroxycyclohexadiene carboxylate dehydrogenase: EBL_c18160.

[Trans-cinnamate degradation, trans-cinnamate => acetyl-CoA (module M00545, complete in this genome)]
1) trans-Cinnamate <=> cis-3-(3-Carboxyethenyl)-3,5-cyclohexadiene-1,2-diol. trans-Cinnamate + Oxygen + NADH + H+ <=> cis-3-(3-Carboxyethenyl)-3,5-cyclohexadiene-1,2-diol + NAD+ (R06783, EC 1.14.12.19). Catalysed by 3-phenylpropionate/trans-cinnamate dioxygenase ferredoxin reductase component: EBL_c05880.
2) cis-3-(3-Carboxyethenyl)-3,5-cyclohexadiene-1,2-diol <=> trans-2,3-Dihydroxycinnamate. Reaction R06785. No gene is listed for this step.
3) From the substrate of step 1: trans-Cinnamate => trans-3-Hydroxycinnamate. Reaction R06781. No gene is listed for this step.
4) trans-3-Hydroxycinnamate <=> trans-2,3-Dihydroxycinnamate. trans-3-Hydroxycinnamate + Oxygen + NADH + H+ <=> trans-2,3-Dihydroxycinnamate + H2O + NAD+ (R06787, EC 1.14.13.127). Catalysed by 3-(3-hydroxy-phenyl)propionate hydroxylase: mhpA1 (EBL_c20040).
5) trans-2,3-Dihydroxycinnamate <=> 2-Hydroxy-6-ketononatrienedioate. trans-2,3-Dihydroxycinnamate + Oxygen <=> 2-Hydroxy-6-ketononatrienedioate (R06788, EC 1.13.11.16). Catalysed by 2,3-dihydroxyphenylpropionate 1,2-dioxygenase: mhpB (EBL_c20030).
6) 2-Hydroxy-6-ketononatrienedioate <=> 2-Hydroxy-2,4-pentadienoate. 2-Hydroxy-6-ketononatrienedioate + H2O <=> 2-Hydroxy-2,4-pentadienoate + Fumarate (R06789, EC 3.7.1.14). Catalysed by 2-hydroxy-6-oxonona-2,4-dienedioate hydrolase: mhpC (EBL_c20020).
7) 2-Hydroxy-2,4-pentadienoate <=> 4-Hydroxy-2-oxopentanoate. 2-Hydroxy-2,4-pentadienoate + H2O <=> 4-Hydroxy-2-oxopentanoate (R02601, EC 4.2.1.80). Catalysed by 2-keto-4-pentenoate hydratase: mhpD (EBL_c20010).
8) 4-Hydroxy-2-oxopentanoate <=> Acetaldehyde. Acetaldehyde + Pyruvate <=> 4-Hydroxy-2-oxopentanoate (R00750, EC 4.1.3.39). Catalysed by 4-hydroxy 2-oxovalerate aldolase: mhpE (EBL_c19990).
9) Acetaldehyde <=> Acetyl-CoA. Acetaldehyde + CoA + NAD+ <=> Acetyl-CoA + NADH + H+ (R00228, EC 1.2.1.10). Catalysed by acetaldehyde dehydrogenase (acetylating): EBL_c07490; acetaldehyde dehydrogenase / alcohol dehydrogenase: adhE (EBL_c18990); acetaldehyde dehydrogenase: mhpF (EBL_c20000).

[Lysine degradation, bacteria, L-lysine => succinate (module M00956, complete in this genome)]
1) L-Lysine <=> Cadaverine. L-Lysine <=> Cadaverine + CO2 (R00462, EC 4.1.1.18). Catalysed by lysine decarboxylase: cadA1 (EBL_c28010), cadA2 (EBL_c31760).
2) Cadaverine <=> 5-Aminopentanal. Cadaverine + 2-Oxoglutarate <=> 5-Aminopentanal + L-Glutamate (R12214, EC 2.6.1.82). Catalysed by putrescine aminotransferase: ygjG (EBL_c04700).
3) 5-Aminopentanal <=> 5-Aminopentanoate. 5-Aminopentanal + NAD+ + H2O <=> 5-Aminopentanoate + NADH + H+ (R12215, EC 1.2.1.19). Catalysed by aminobutyraldehyde dehydrogenase: ydcW (EBL_c20140).
4) 5-Aminopentanoate <=> 5-Oxopentanoate. 5-Aminopentanoate + 2-Oxoglutarate <=> 5-Oxopentanoate + L-Glutamate (R02274, EC 2.6.1.48). Catalysed by 4-aminobutyrate aminotransferase / (S)-3-amino-2-methylpropionate transaminase / 5-aminovalerate transaminase: gabT (EBL_c30550).
5) 5-Oxopentanoate <=> Glutarate. 5-Oxopentanoate + NAD+ + H2O <=> Glutarate + NADH + H+ (R02401, EC 1.2.1.20). Catalysed by succinate-semialdehyde dehydrogenase / glutarate-semialdehyde dehydrogenase: EBL_c19330, gabD (EBL_c30560).
6) Glutarate + 2-Oxoglutarate <=> (S)-2-Hydroxyglutarate + Succinate. Glutarate + 2-Oxoglutarate + Oxygen <=> (S)-2-Hydroxyglutarate + Succinate + CO2 (R12216, EC 1.14.11.64). Catalysed by glutarate dioxygenase: EBL_c30580.
7) (S)-2-Hydroxyglutarate <=> 2-Oxoglutarate. (S)-2-Hydroxyglutarate + Quinone <=> 2-Oxoglutarate + Hydroquinone (R12217, EC 1.1.5.13). Catalysed by (S)-2-hydroxyglutarate dehydrogenase: ygaF (EBL_c30570).

[Methylcitrate cycle (module M00982, complete in this genome)]
1) Oxaloacetate + Propanoyl-CoA <=> 2-Methylcitrate. 2-Methylcitrate + CoA <=> Propanoyl-CoA + Oxaloacetate + H2O (R00931, EC 2.3.3.5). Catalysed by 2-methylcitrate synthase: prpC (EBL_c21280).
2) 2-Methylcitrate <=> 2-Methyl-trans-aconitate. Reaction R11263. No gene is listed for this step.
3) 2-Methyl-trans-aconitate <=> (Z)-But-2-ene-1,2,3-tricarboxylate. Reaction R11264. No gene is listed for this step.
- Alternative to steps 2-3: 2-Methylcitrate <=> (Z)-But-2-ene-1,2,3-tricarboxylate. 2-Methylcitrate <=> (Z)-But-2-ene-1,2,3-tricarboxylate + H2O (R04424, EC 4.2.1.79). Catalysed by 2-methylcitrate dehydratase: prpD (EBL_c21270).
4) (Z)-But-2-ene-1,2,3-tricarboxylate <=> (2S,3R)-3-Hydroxybutane-1,2,3-tricarboxylate. (2S,3R)-3-Hydroxybutane-1,2,3-tricarboxylate <=> (Z)-But-2-ene-1,2,3-tricarboxylate + H2O (R04425, EC 4.2.1.99). Catalysed by aconitate hydratase 2 / 2-methylisocitrate dehydratase: acnB (EBL_c32370); aconitate hydratase A / 2-methylisocitrate dehydratase: acnA (EBL_c16240).
5) (2S,3R)-3-Hydroxybutane-1,2,3-tricarboxylate <=> Succinate. (2S,3R)-3-Hydroxybutane-1,2,3-tricarboxylate <=> Pyruvate + Succinate (R00409, EC 4.1.3.30). Catalysed by isocitrate/methylisocitrate lyase: aceA (EBL_c36940); methylisocitrate lyase: prpB (EBL_c21290).
6) Succinate <=> Fumarate. Quinone + Succinate <=> Hydroquinone + Fumarate (R02164, EC 1.3.5.1). Catalysed by succinate dehydrogenase flavoprotein subunit: sdhA (EBL_c26700); succinate dehydrogenase iron-sulfur subunit: sdhB (EBL_c26690); succinate dehydrogenase cytochrome b subunit: sdhC (EBL_c26720); succinate dehydrogenase membrane anchor subunit: sdhD (EBL_c26710); succinate dehydrogenase flavoprotein subunit: frdA (EBL_c35900); succinate dehydrogenase iron-sulfur subunit: frdB (EBL_c35910); succinate dehydrogenase subunit C: frdC (EBL_c35920); succinate dehydrogenase subunit D: frdD (EBL_c35930).
7) Fumarate <=> (S)-Malate. (S)-Malate <=> Fumarate + H2O (R01082, EC 4.2.1.2). Catalysed by fumarate hydratase, class I: fumA1 (EBL_c22460), fumA2 (EBL_c34180); fumarate hydratase, class II: fumC (EBL_c22430).
8) (S)-Malate <=> Oxaloacetate. (S)-Malate + NAD+ <=> Oxaloacetate + NADH + H+ (R00342, EC 1.1.1.37). Catalysed by malate dehydrogenase: mdh (EBL_c03550). Alternatively: (S)-Malate + Quinone <=> Oxaloacetate + Hydroquinone (R00361, EC 1.1.5.4). Catalysed by malate dehydrogenase (quinone): EBL_c06180.

[Homoprotocatechuate degradation, homoprotocatechuate => 2-oxohept-3-enedioate (module M00533, complete in this genome)]
1) 3,4-Dihydroxyphenylacetate <=> 2-Hydroxy-5-carboxymethylmuconate semialdehyde. 3,4-Dihydroxyphenylacetate + Oxygen <=> 2-Hydroxy-5-carboxymethylmuconate semialdehyde (R03303, EC 1.13.11.15). Catalysed by 3,4-dihydroxyphenylacetate 2,3-dioxygenase: hpcB (EBL_c33980).
2) 2-Hydroxy-5-carboxymethylmuconate semialdehyde <=> 5-Carboxymethyl-2-hydroxymuconate. 2-Hydroxy-5-carboxymethylmuconate semialdehyde + NAD+ + H2O <=> 5-Carboxymethyl-2-hydroxymuconate + NADH + H+ (R04418, EC 1.2.1.60). Catalysed by 5-carboxymethyl-2-hydroxymuconic-semialdehyde dehydrogenase: hpcC (EBL_c33970).
3) 5-Carboxymethyl-2-hydroxymuconate <=> 5-Carboxy-2-oxohept-3-enedioate (R04379, EC 5.3.3.10). Catalysed by 5-carboxymethyl-2-hydroxymuconate isomerase: hpcD (EBL_c33990).
4) 5-Carboxy-2-oxohept-3-enedioate <=> 2-Hydroxyhepta-2,4-dienedioate. 5-Carboxy-2-oxohept-3-enedioate <=> 2-Hydroxyhepta-2,4-dienedioate + CO2 (R04380, EC 4.1.1.68). Catalysed by 5-oxopent-3-ene-1,2,5-tricarboxylate decarboxylase / 2-hydroxyhepta-2,4-diene-1,7-dioate isomerase: hpcE (EBL_c33950), hpaG (EBL_c33960).
5) 2-Hydroxyhepta-2,4-dienedioate <=> 2-Oxohept-3-enedioate. 2-Oxohept-3-enedioate <=> 2-Hydroxyhepta-2,4-dienedioate (R04134, EC 5.3.3.-). Catalysed by 5-oxopent-3-ene-1,2,5-tricarboxylate decarboxylase / 2-hydroxyhepta-2,4-diene-1,7-dioate isomerase: hpcE, hpaG.

[Galacturonate degradation, bacteria, galacturonate => pyruvate + glyceraldehyde-3P (module M00631, complete in this genome)]
1) D-Galacturonate <=> D-Tagaturonate (R01983, EC 5.3.1.12). Catalysed by glucuronate isomerase: uxaC (EBL_c04620).
2) D-Tagaturonate <=> D-Altronate. D-Altronate + NAD+ <=> D-Tagaturonate + NADH + H+ (R02555, EC 1.1.1.58). Catalysed by tagaturonate reductase: EBL_c17020.
3) D-Altronate <=> 2-Dehydro-3-deoxy-D-gluconate. D-Altronate <=> 2-Dehydro-3-deoxy-D-gluconate + H2O (R01540, EC 4.2.1.7). Catalysed by altronate hydrolase: uxaA (EBL_c04630).
4) 2-Dehydro-3-deoxy-D-gluconate <=> 2-Dehydro-3-deoxy-6-phospho-D-gluconate. ATP + 2-Dehydro-3-deoxy-D-gluconate <=> ADP + 2-Dehydro-3-deoxy-6-phospho-D-gluconate (R01541, EC 2.7.1.45). Catalysed by 2-dehydro-3-deoxygluconokinase: EBL_c01270, kdgK (EBL_c01550).
5) 2-Dehydro-3-deoxy-6-phospho-D-gluconate <=> Pyruvate + D-Glyceraldehyde 3-phosphate. 2-Dehydro-3-deoxy-6-phospho-D-gluconate <=> D-Glyceraldehyde 3-phosphate + Pyruvate (R05605, EC 4.1.2.14). Catalysed by 2-dehydro-3-deoxyphosphogluconate aldolase / (4S)-4-hydroxy-2-oxoglutarate aldolase: eda (EBL_c23110).

[Assimilatory sulfate reduction, sulfate => H2S (module M00176, complete in this genome)]
1) Sulfate <=> Adenylyl sulfate. ATP + Sulfate <=> Diphosphate + Adenylyl sulfate (R00529, EC 2.7.7.4). Catalysed by sulfate adenylyltransferase subunit 1: cysN (EBL_c08630); sulfate adenylyltransferase subunit 2: cysD (EBL_c08620).
2) Adenylyl sulfate <=> 3'-Phosphoadenylyl sulfate. ATP + Adenylyl sulfate <=> ADP + 3'-Phosphoadenylyl sulfate (R00509, EC 2.7.1.25). Catalysed by adenylylsulfate kinase: cysC (EBL_c08640).
3) 3'-Phosphoadenylyl sulfate <=> Sulfite. Thioredoxin + 3'-Phosphoadenylyl sulfate <=> Thioredoxin disulfide + Sulfite + Adenosine 3',5'-bisphosphate (R02021, EC 1.8.4.8). Catalysed by phosphoadenosine phosphosulfate reductase: cysH (EBL_c08600).
4) Sulfite <=> Hydrogen sulfide. Hydrogen sulfide + 3 NADP+ + 3 H2O <=> Sulfite + 3 NADPH + 3 H+ (R00858, EC 1.8.1.2). Catalysed by sulfite reductase (NADPH) flavoprotein alpha-component: cysJ (EBL_c08580); sulfite reductase (NADPH) hemoprotein beta-component: cysI (EBL_c08590); anaerobic sulfite reductase subunit C: asrC (EBL_c07580); anaerobic sulfite reductase subunit A: asrA (EBL_c07560); anaerobic sulfite reductase subunit B: asrB (EBL_c07570).

[Dissimilatory nitrate reduction, nitrate => ammonia (module M00530, complete in this genome)]
1) Nitrate => Nitrite. Nitrite + Acceptor + H2O <=> Nitrate + Reduced acceptor (R00798, EC 1.7.99.-). Catalysed by nitrate reductase / nitrite oxidoreductase, alpha subunit: narG (EBL_c18860), narZ (EBL_c19930); nitrate reductase / nitrite oxidoreductase, beta subunit: narH (EBL_c18870), narY (EBL_c19940); nitrate reductase gamma subunit: narI1 (EBL_c18890), narI2 (EBL_c19960); nitrate reductase (cytochrome): napA (EBL_c21490); nitrate reductase (cytochrome), electron transfer subunit: napB (EBL_c21460). Alternatively: Nitrate + Hydroquinone <=> Nitrite + Quinone + H2O (R09497, EC 1.7.5.1). Catalysed by nitrate reductase / nitrite oxidoreductase, alpha subunit: narG, narZ; nitrate reductase / nitrite oxidoreductase, beta subunit: narH, narY; nitrate reductase gamma subunit: narI1, narI2. Alternatively: 2 Ferrocytochrome + Nitrate <=> 2 Ferricytochrome + Nitrite + H2O (R03071, EC 1.9.6.1). Catalysed by nitrate reductase (cytochrome): napA.
2) Nitrite <=> Ammonia. Ammonia + 3 NAD+ + 2 H2O <=> Nitrite + 3 NADH + 3 H+ (R00787, EC 1.7.1.15). Catalysed by nitrite reductase (NADH) large subunit: nirB (EBL_c02490); nitrite reductase (NADH) small subunit: nirD (EBL_c02480). Alternatively: Ammonia + 2 H2O + 6 Ferricytochrome c <=> Nitrite + 6 Ferrocytochrome c + 6 H+ (R05712, EC 1.7.2.2). Catalysed by nitrite reductase (cytochrome c-552): nrfA (EBL_c30820).

[Catechol ortho-cleavage, catechol => 3-oxoadipate (module M00568, complete in this genome)]
1) Catechol <=> cis,cis-Muconate. Catechol + Oxygen <=> cis,cis-Muconate (R00817, EC 1.13.11.1). Catalysed by catechol 1,2-dioxygenase: EBL_c18120.
2) cis,cis-Muconate <=> (S)-5-Oxo-2,5-dihydrofuran-2-acetate (R06989, EC 5.5.1.1). Catalysed by muconate cycloisomerase: EBL_c18100.
3) (S)-5-Oxo-2,5-dihydrofuran-2-acetate <=> 2-Oxo-2,3-dihydrofuran-5-acetate (R06990, EC 5.3.3.4). Catalysed by muconolactone D-isomerase: EBL_c18110.
4) 2-Oxo-2,3-dihydrofuran-5-acetate <=> 3-Oxoadipate. 2-Oxo-2,3-dihydrofuran-5-acetate + H2O <=> 3-Oxoadipate (R02991, EC 3.1.1.24). Catalysed by 3-oxoadipate enol-lactonase: EBL_c18090.

[Anthranilate degradation, anthranilate => catechol (module M00637, complete in this genome)]
1) Anthranilate <=> Catechol. Anthranilate + Oxygen + NADH + H+ <=> Catechol + Ammonia + CO2 + NAD+ (R00823, EC 1.14.12.1). Catalysed by anthranilate 1,2-dioxygenase (deaminating, decarboxylating) large subunit: EBL_c12080; anthranilate 1,2-dioxygenase (deaminating, decarboxylating) small subunit: EBL_c12070; anthranilate 1,2-dioxygenase reductase component: EBL_c12060. Alternatively: Anthranilate + Oxygen + NADPH + H+ <=> Catechol + Ammonia + CO2 + NADP+ (R00825, EC 1.14.12.1). Catalysed by anthranilate 1,2-dioxygenase (deaminating, decarboxylating) large subunit: EBL_c12080; anthranilate 1,2-dioxygenase (deaminating, decarboxylating) small subunit: EBL_c12070; anthranilate 1,2-dioxygenase reductase component: EBL_c12060.

[Phosphate acetyltransferase-acetate kinase pathway, acetyl-CoA => acetate (module M00579, complete in this genome)]
1) Acetyl-CoA <=> Acetyl phosphate. Acetyl-CoA + Orthophosphate <=> CoA + Acetyl phosphate (R00230, EC 2.3.1.8). Catalysed by phosphate acetyltransferase: pta (EBL_c12570); putative phosphotransacetylase: EBL_c07430.
2) Acetyl phosphate <=> Acetate. ATP + Acetate <=> ADP + Acetyl phosphate (R00315, EC 2.7.2.1). Catalysed by acetate kinase: ackA (EBL_c12580).

[Salicylate degradation, salicylate => gentisate (module M00638, complete in this genome)]
1) Salicylate <=> 2,5-Dihydroxybenzoate. Salicylate + NADH + Oxygen + H+ <=> 2,5-Dihydroxybenzoate + NAD+ + H2O (R07709, EC 1.14.13.172). Catalysed by naphthalene 1,2-dioxygenase ferredoxin component: ndoA (EBL_c34290); naphthalene 1,2-dioxygenase ferredoxin reductase component: ndoR (EBL_c34260); salicylate 5-hydroxylase large subunit: EBL_c34270; salicylate 5-hydroxylase small subunit: EBL_c34280. Alternatively: Salicylate + NADPH + Oxygen + H+ <=> 2,5-Dihydroxybenzoate + NADP+ + H2O (R07710, EC 1.14.13.172). Catalysed by naphthalene 1,2-dioxygenase ferredoxin component: ndoA; naphthalene 1,2-dioxygenase ferredoxin reductase component: ndoR; salicylate 5-hydroxylase large subunit: EBL_c34270; salicylate 5-hydroxylase small subunit: EBL_c34280.

[Reductive pentose phosphate cycle (Calvin cycle) (module M00165, partly present)]
1) CO2 + D-Ribulose 1,5-bisphosphate <=> 3-Phospho-D-glycerate. Reaction R00024. No gene is listed for this step.
2) 3-Phospho-D-glycerate <=> 3-Phospho-D-glyceroyl phosphate. ATP + 3-Phospho-D-glycerate <=> ADP + 3-Phospho-D-glyceroyl phosphate (R01512, EC 2.7.2.3). Catalysed by phosphoglycerate kinase: EBL_c06000.
3) 3-Phospho-D-glyceroyl phosphate <=> D-Glyceraldehyde 3-phosphate. D-Glyceraldehyde 3-phosphate + Orthophosphate + NAD+ <=> 3-Phospho-D-glyceroyl phosphate + NADH + H+ (R01061, EC 1.2.1.12). Catalysed by glyceraldehyde 3-phosphate dehydrogenase (phosphorylating): gapA (EBL_c23540).
4) D-Glyceraldehyde 3-phosphate <=> Glycerone phosphate (R01015, EC 5.3.1.1). Catalysed by triosephosphate isomerase (TIM): tpiA (EBL_c38720).
5) D-Glyceraldehyde 3-phosphate + Glycerone phosphate <=> D-Fructose 1,6-bisphosphate. D-Fructose 1,6-bisphosphate <=> Glycerone phosphate + D-Glyceraldehyde 3-phosphate (R01068, EC 4.1.2.13). Catalysed by fructose-bisphosphate aldolase, class II: EBL_c06010; fructose-bisphosphate aldolase, class I: EBL_c14300.
6) D-Fructose 1,6-bisphosphate <=> D-Fructose 6-phosphate. D-Fructose 1,6-bisphosphate + H2O <=> D-Fructose 6-phosphate + Orthophosphate (R00762, EC 3.1.3.11). Catalysed by fructose-1,6-bisphosphatase II: glpX (EBL_c38680); fructose-1,6-bisphosphatase I: fbp (EBL_c35370).
7) D-Fructose 6-phosphate + D-Glyceraldehyde 3-phosphate <=> D-Erythrose 4-phosphate + D-Xylulose 5-phosphate. Reaction R01067 (EBL_c05980, tktB, EBL_c12500, EBL_c12510), as in step 8 of module M00004.
8) D-Erythrose 4-phosphate + Glycerone phosphate <=> Sedoheptulose 1,7-bisphosphate. Sedoheptulose 1,7-bisphosphate <=> Glycerone phosphate + D-Erythrose 4-phosphate (R01829, EC 4.1.2.13). Catalysed by fructose-bisphosphate aldolase, class II: EBL_c06010; fructose-bisphosphate aldolase, class I: EBL_c14300.
9) From the product of step 7: D-Erythrose 4-phosphate + D-Fructose 6-phosphate <=> Sedoheptulose 7-phosphate + D-Glyceraldehyde 3-phosphate. Reaction R08575 (talB), as in step 7 of module M00004.
10) From the product of step 8: Sedoheptulose 1,7-bisphosphate <=> Sedoheptulose 7-phosphate. Reaction R01845. No gene is listed for this step.
11) Sedoheptulose 7-phosphate + D-Glyceraldehyde 3-phosphate <=> D-Ribose 5-phosphate + D-Xylulose 5-phosphate. Reaction R01641 (EBL_c05980, tktB, EBL_c12500, EBL_c12510), as in step 6 of module M00004.
12) D-Ribose 5-phosphate <=> D-Ribulose 5-phosphate. Reaction R01056 (EBL_c06060, rpiB), as in step 5 of module M00004.
13) From the product of step 11: D-Xylulose 5-phosphate <=> D-Ribulose 5-phosphate. Reaction R01529 (rpe), as in step 4 of module M00004.
14) D-Ribulose 5-phosphate <=> D-Ribulose 1,5-bisphosphate. ATP + D-Ribulose 5-phosphate <=> ADP + D-Ribulose 1,5-bisphosphate (R01523, EC 2.7.1.19). Catalysed by phosphoribulokinase: EBL_c02610.

[Reductive citrate cycle (Arnon-Buchanan cycle) (module M00173, partly present)]
1) Acetyl-CoA <=> Pyruvate. 2 Reduced ferredoxin + Acetyl-CoA + CO2 + 2 H+ <=> 2 Oxidized ferredoxin + Pyruvate + CoA (R01196, EC 1.2.7.1). Catalysed by pyruvate-ferredoxin/flavodoxin oxidoreductase: ydbK (EBL_c19740). Alternatively: Pyruvate + CoA + Oxidized flavodoxin <=> Acetyl-CoA + CO2 + Reduced flavodoxin (R10866, EC 1.2.8.1). Catalysed by pyruvate-ferredoxin/flavodoxin oxidoreductase: ydbK.
2) Pyruvate <=> Phosphoenolpyruvate. ATP + Pyruvate + H2O <=> AMP + Phosphoenolpyruvate + Orthophosphate (R00199, EC 2.7.9.2). Catalysed by pyruvate, water dikinase: ppsA (EBL_c16030).
3) Phosphoenolpyruvate <=> Oxaloacetate. Orthophosphate + Oxaloacetate <=> H2O + Phosphoenolpyruvate + CO2 (R00345, EC 4.1.1.31). Catalysed by phosphoenolpyruvate carboxylase: ppc (EBL_c38500).
4) Oxaloacetate <=> (S)-Malate. Reaction R00342 (mdh), as in step 8 of module M00982.
5) (S)-Malate <=> Fumarate. Reaction R01082 (fumA1, fumA2, fumC), as in step 7 of module M00982.
6) Fumarate <=> Succinate. Reaction R02164 (sdhA, sdhB, sdhC, sdhD, frdA, frdB, frdC, frdD), as in step 6 of module M00982.
7) Succinate <=> Succinyl-CoA. ATP + Succinate + CoA <=> ADP + Orthophosphate + Succinyl-CoA (R00405, EC 6.2.1.5). Catalysed by succinyl-CoA synthetase alpha subunit: sucD (EBL_c26650); succinyl-CoA synthetase beta subunit: sucC (EBL_c26660).
8) Succinyl-CoA <=> 2-Oxoglutarate. Reaction R01197. No gene is listed for this step.
9) 2-Oxoglutarate <=> Isocitrate. Isocitrate + NADP+ <=> 2-Oxoglutarate + CO2 + NADPH + H+ (R00267, EC 1.1.1.42). Catalysed by isocitrate dehydrogenase: icdA (EBL_c23670).
10) Isocitrate <=> cis-Aconitate. Isocitrate <=> cis-Aconitate + H2O (R01900, EC 4.2.1.3). Catalysed by aconitate hydratase: acnA; aconitate hydratase 2 / 2-methylisocitrate dehydratase: acnB.
11) cis-Aconitate <=> Citrate. Citrate <=> cis-Aconitate + H2O (R01325, EC 4.2.1.3). Catalysed by aconitate hydratase: acnA; aconitate hydratase 2 / 2-methylisocitrate dehydratase: acnB.
12) Citrate <=> (3S)-Citryl-CoA. Reaction R01322. No gene is listed for this step.
13) (3S)-Citryl-CoA <=> Oxaloacetate + Acetyl-CoA. Reaction R00354. No gene is listed for this step.

[Lysine degradation, bacteria, L-lysine => glutarate => succinate/acetyl-CoA (module M00957, partly present)]
1) L-Lysine <=> 5-Aminopentanamide. Reaction R00449. No gene is listed for this step.
2) 5-Aminopentanamide <=> 5-Aminopentanoate. Reaction R02273. No gene is listed for this step.
3) 5-Aminopentanoate <=> 5-Oxopentanoate. Reaction R02274 (gabT), as in step 4 of module M00956.
4) 5-Oxopentanoate <=> Glutarate. Reaction R02401 (EBL_c19330, gabD), as in step 5 of module M00956.
5) Glutarate + 2-Oxoglutarate <=> (S)-2-Hydroxyglutarate + Succinate. Reaction R12216 (EBL_c30580), as in step 6 of module M00956.
